# Thiamine metabolism - Chlamydia trachomatis G/11074
KEGG pathway ctn00730
Organism: Chlamydia trachomatis G/11074 (Prokaryotes > Bacteria > Chlamydiota > Chlamydia)
Derived from the reference map by orthology, which does not show that the pathway is active here.
Class: Metabolism > Metabolism of cofactors and vitamins

Reactions
Thiamin diphosphate => Thiamin triphosphate. Thiamin diphosphate + ADP <=> Thiamin triphosphate + AMP (R11319, EC 2.7.4.3). Catalysed by adenylate kinase: adk (G11074_00660).
D-Glyceraldehyde 3-phosphate + Pyruvate => 1-Deoxy-D-xylulose 5-phosphate. Pyruvate + D-Glyceraldehyde 3-phosphate <=> 1-Deoxy-D-xylulose 5-phosphate + CO2 (R05636, EC 2.2.1.7). Catalysed by 1-deoxy-D-xylulose-5-phosphate synthase: G11074_01700.
[Enzyme]-cysteine + L-Cysteine => [Enzyme]-S-sulfanylcysteine. [Enzyme]-cysteine + L-Cysteine <=> [Enzyme]-S-sulfanylcysteine + L-Alanine (R07460, EC 2.8.1.7). Catalysed by cysteine desulfurase: G11074_01325, G11074_03810.
